342617.7 (emmamglass/PATHGENN): Sulfur metabolism
Organism: Streptococcus agalactiae CJB111
3 reactions and 4 genes.
The model file names no subsystems; reactions are grouped by the subsystem or pathway that their identifiers have in BiGG, VMH, KEGG or MetaCyc, so a group may be only a fragment of its pathway.
Gene identifiers with a prefix, such as fgu:SD28_01075, appear to be sequence matches in KEGG and can belong to other species.

- HCN + H2S2O3 ⇌ Thiocyanate + Sulfite + H+ in the cytosol. thiosulfate:cyanide sulfurtranserase (EC 2.8.1.1), encoded by fgu:SD28_01075.
- Alkanesulfonate + O2 + FMNH2 ⇌ H2O + FMN + Sulfite + RCHO in the cytosol. alkanesulfonate, reduced-FMN:oxygen oxidoreductase (EC 1.14.14.5), encoded by pam:PANA_1376.
- H2O + 3-phosphoadenylylsulfate → Phosphate + APS in the cytosol. 3'-Phospho-5'-Adenylyl Sulfate 3'-Phosphohydrolase (EC 3.1.3.7), encoded by cdc:CD196_1175 or sag:SAG0537.

Genes: fgu:SD28_01075, cdc:CD196_1175, sag:SAG0537, pam:PANA_1376